One subsystem of AGORA2 Staphylococcus aureus subsp aureus 68 397, a genome-scale metabolic model of Staphylococcus aureus subsp aureus 68 397, version 2.01: 6 reactions and 6 genes.

1. D-Fructose 1-Phosphate D-Glyceraldehyde-3-Phosphate-Lyase, EC 4.1.2.13
   D-Fructose 1-phosphate ⇌ Dihydroxyacetone phosphate + D-Glyceraldehyde  (cytosol)
   Genes: SACG_RS17155

2. Hexokinase (D-Mannose:ATP), EC 2.7.1.1, 2.7.1.7
   ATP + D-Mannose → ADP + H+ + D-Mannose 6-phosphate  (cytosol)

3. Mannose-6-Phosphate Isomerase, EC 5.3.1.8
   D-Mannose 6-phosphate ⇌ D-Fructose 6-phosphate  (cytosol)
   Genes: SACG_RS06825 or SACG_RS17245

4. mannitol-1-phosphate 5-dehydrogenase, EC 1.1.1.17
   D-Mannitol 1-phosphate + NAD+ ⇌ D-Fructose 6-phosphate + H+ + NADH  (cytosol)
   Genes: SACG_RS17300

5. Phosphomannomutase, EC 5.4.2.8
   D-Mannose 1-phosphate ⇌ D-Mannose 6-phosphate  (cytosol)
   Genes: SACG_RS06115

6. Hexokinase (D-Fructose:ATP), EC 2.7.1.1, 2.7.1.4
   ATP + D-Fructose → ADP + D-Fructose 6-phosphate + H+  (cytosol)
   Genes: SACG_RS16720

Genes: SACG_RS17155, SACG_RS16720, SACG_RS17300, SACG_RS06825, SACG_RS17245, SACG_RS06115

Subsystem: Fructose and mannose metabolism